L-arginine biosynthesis IV (archaebacteria) in an organism or community that the file does not name
Subsystem of SGB_010 (petemeng/metagenomics-best-practices), a genome-scale metabolic model of an organism or community that the file does not name. It holds 7 reactions and 8 genes.

- H2O + 2 ATP + L-Glutamine + H2CO3 -> Phosphate + 2 H+ + 2 ADP + L-Glutamate + Carbamoylphosphate in the cytosol. hydrogen-carbonate:L-glutamine amido-ligase (ADP-forming, carbamate-phosphorylating) (EC 6.3.5.5), encoded by SGB_010__k141_30050_93 and (SGB_010__k141_52250_14 or SGB_010__k141_52250_19).
- 2-Oxoglutarate + C-terminal-gamma-(L-ornithyl)-L-glutamyl residue <-> L-Glutamate + C-terminal-gamma-(L-glutamyl 5-semialdehyde)-L-glutamyl group in the cytosol. rxn43092_c0 (EC 2.6.1.124), encoded by SGB_010__k141_42662_99.
- Phosphate + NADP + C-terminal-gamma-(L-glutamyl 5-semialdehyde)-L-glutamyl group <-> H+ + NADPH + C-terminal-gamma-(5-phospho-L-glutamyl )-L-glutamate group in the cytosol. rxn44270_c0 (EC 1.2.1.106), encoded by SGB_010__k141_13350_14.
- Carbamoylphosphate + Ornithine -> Phosphate + H+ + Citrulline in the cytosol. Carbamoyl-phosphate:L-ornithine carbamoyltransferase (EC 2.1.3.3), encoded by SGB_010__k141_3973_61.
- ATP + L-Aspartate + Citrulline -> PPi + 2 H+ + AMP + L-Argininosuccinate in the cytosol. L-Citrulline:L-aspartate ligase (AMP-forming) (EC 6.3.4.5), encoded by SGB_010__k141_7626_121.
- L-Argininosuccinate <-> Fumarate + L-Arginine in the cytosol. 2-(Nomega-L-arginino)succinate arginine-lyase (fumarate-forming) (EC 4.3.2.1), encoded by SGB_010__k141_42662_27.
- NH3 + 2 ATP + H2CO3 -> Phosphate + 2 H+ + 2 ADP + Carbamoylphosphate in the cytosol. rxn07456 (EC 6.3.5.5), encoded by SGB_010__k141_30050_93 and (SGB_010__k141_52250_14 or SGB_010__k141_52250_19).